Thiamine metabolism in Salmonella enterica subsp enterica serovar Typhimurium str U288
Subsystem of AGORA2 Salmonella enterica subsp enterica serovar Typhimurium str U288, a genome-scale metabolic model of Salmonella enterica subsp enterica serovar Typhimurium str U288, version 2.01. It holds 14 reactions and 22 genes.

- 5-amino-1-(5-phospho-D-ribosyl)imidazole + Water → 4-Amino-5-hydroxymethyl-2-methylpyrimidine + glycolaldehyde + 0.5 O2 + hydrogenphosphate in the cytosol. 4-amino-5-hydroxymethyl-2-methylpyrimidine synthetase, encoded by STU288_RS21210.
- 4-Amino-5-hydroxymethyl-2-methylpyrimidine + ATP → 4-Amino-2-methyl-5-phosphomethylpyrimidine + ADP + proton in the cytosol. hydroxymethylpyrimidine kinase (ATP) (EC 2.7.1.49), encoded by STU288_RS07220.
- 4-Amino-2-methyl-5-phosphomethylpyrimidine + ATP → 2-Methyl-4-amino-5-hydroxymethylpyrimidine diphosphate + ADP in the cytosol. phosphomethylpyrimidine kinase (EC 2.7.4.7), encoded by 1171376.3.1497_18.peg.
- 2-Methyl-4-amino-5-hydroxymethylpyrimidine diphosphate + 4-Methyl-5-(2-phosphoethyl)-thiazole + proton → Diphosphate + Thiamin monophosphate in the cytosol. thiamine-phosphate diphosphorylase (EC 2.5.1.3), encoded by STU288_RS21205.
- ATP + Thiamin monophosphate → ADP + Thiamine diphosphate in the cytosol. thiamine-phosphate kinase (EC 2.7.4.16), encoded by STU288_RS12480 or WP_000752138.1.
- 2-Methyl-4-amino-5-hydroxymethylpyrimidine diphosphate + 4-Methyl-5-[2-(phosphonooxy)ethyl]-1,3-thiazole-2-carboxylate + 2 proton ⇌ Carbon dioxide + Diphosphate + Thiamin monophosphate in the cytosol. Thiamine-phosphate diphosphorylase, encoded by 1171376.3.4416_5.peg.
- 5-amino-1-(5-phospho-D-ribosyl)imidazole + Water + Nicotinamide adenine dinucleotide → 4-Amino-2-methyl-5-phosphomethylpyrimidine + 2 Formate + 3 proton + Nicotinamide adenine dinucleotide - reduced in the cytosol. 4-amino-2-methyl-5-phosphomethylpyrimidine synthetase, no gene assigned.
- 5-amino-1-(5-phospho-D-ribosyl)imidazole + S-Adenosyl-L-methionine → 4-Amino-2-methyl-5-phosphomethylpyrimidine + carbon monoxide + 5-Deoxyadenosine + Formate + 2 proton + L-methionine in the cytosol. 4-amino-2-methyl-5-phosphomethylpyrimidine synthetase, encoded by 1171376.3.4417_16.peg.
- Adenylyl-[ThiS protein] + S-sulfanylcysteine-[IscS protein] + Nicotinamide adenine dinucleotide phosphate - reduced ⇌ AMP + HS-[IscS protein] + Nicotinamide adenine dinucleotide phosphate + Thiocarboxy-[ThiS protein] in the cytosol. tRNA uracil 4-sulfurtransferase, encoded by 1171376.3.2577_21.peg.
- 1-deoxy-D-xylulose 5-phosphate + Iminoglycine + Thiocarboxy-[ThiS protein] ⇌ 2-[(2R,5Z)-2-Carboxy-4-methylthiazol-5(2H)-ylidene]ethyl phosphate + 2 Water + proton + [ThiS protein] in the cytosol. Thiazole synthase, encoded by 1171376.3.4413.peg.
- ATP + L-cysteine + 1-deoxy-D-xylulose 5-phosphate + L-tyrosine → 4-Hydroxy-benzyl alcohol + 4-Methyl-5-(2-phosphoethyl)-thiazole + L-alanine + AMP + Carbon dioxide + Water + proton + Diphosphate in the cytosol. thiazole phosphate synthesis, encoded by STU288_RS21190 and (WP_001166831.1 or STU288_RS21195) and STU288_RS21200 and unknown gene and WP_000143859.1 and unknown gene.
- ATP + Thiamin → ADP + proton + Thiamin monophosphate in the cytosol. thiamine kinase (EC 2.7.1.89), encoded by (WP_001257342.1 or STU288_RS02445) or WP_001030540.1.
- Water + Thiamin → 4-Amino-5-hydroxymethyl-2-methylpyrimidine + 4-Methyl-5-(2-hydroxyethyl)-thiazole + proton in the cytosol. thiaminase (EC 3.5.99.2), encoded by STU288_RS11170 or WP_001237059.1.
- 4-Methyl-5-(2-hydroxyethyl)-thiazole + ATP → 4-Methyl-5-(2-phosphoethyl)-thiazole + ADP + proton in the cytosol. hydroxyethylthiazole kinase (EC 2.7.1.50), encoded by WP_001182156.1 or STU288_RS07225.

Genes: STU288_RS21210, 1171376.3.4417_16.peg, 1171376.3.4413.peg, WP_001182156.1, STU288_RS07225, STU288_RS07220, 1171376.3.1497_18.peg, 1171376.3.2577_21.peg, STU288_RS21190, WP_001166831.1, STU288_RS21195, STU288_RS21200, WP_000143859.1, WP_001257342.1, STU288_RS02445, WP_001030540.1, STU288_RS11170, WP_001237059.1, STU288_RS12480, WP_000752138.1, STU288_RS21205, 1171376.3.4416_5.peg